One subsystem of SRR9220559.asm1 (Gibbons-Lab/2021_microbiome_course_data), a genome-scale metabolic model of an organism or community that the file does not name: 8 reactions and 13 genes.
The model file names no subsystems; reactions are grouped by the subsystem or pathway that their identifiers have in BiGG, VMH, KEGG or MetaCyc, so a group may be only a fragment of its pathway.

reaction | equation | compartment | EC | gene rule | PMID
A6PAG | ATP + D-Galactose → ADP + D-Galactose 6-phosphate + H+ | cytosol | - | k141_229_89 | -
CD6P | CTP + D-Fructose 6-phosphate → CDP + D-Fructose 1,6-bisphosphate + H+ | cytosol | - | k141_137_52 | -
D Fructose 1 phosphate D glyceraldehyde 3 phosphate lyase | D-Fructose 1-phosphate ⇌ Dihydroxyacetone phosphate + D-Glyceraldehyde | cytosol | 4.1.2.13 | k141_141_63 or k141_203_9 or k141_34_86 | -
ID6P | D-Fructose 6-phosphate + ITP → D-Fructose 1,6-bisphosphate + H+ + IDP | cytosol | - | k141_137_52 | -
Mannose 1 phosphate guanylyltransferase | GTP + H+ + D-Mannose 1-phosphate → GDP-D-mannose + Diphosphate | cytosol | 2.7.7.13 | k141_154_24 or k141_17_3 or k141_34_45 | -
L-rhamnose transport via proton symport | H+ [extracellular space] + L-Rhamnose [extracellular space] → H+ [cytosol] + L-Rhamnose [cytosol] | several | - | k141_128_104 | -
D sorbitol dehydrogenase  D fructose producing | Nicotinamide adenine dinucleotide + D-Sorbitol → D-Fructose + H+ + Nicotinamide adenine dinucleotide - reduced | cytosol | 1.1.1.14, 1.1.1.15 | k141_121_11 or k141_128_103 or k141_128_105 or k141_145_25 | -
UTP:D-fructose-6-phosphate 1-phosphotransferase EC:2.7.1.11 | D-Fructose 6-phosphate + UTP → D-Fructose 1,6-bisphosphate + H+ + UDP | cytosol | - | k141_137_52 | -

Genes: k141_229_89, k141_137_52, k141_141_63, k141_203_9, k141_34_86, k141_154_24, k141_17_3, k141_34_45, k141_128_104, k141_121_11, k141_128_103, k141_128_105, k141_145_25

Subsystem: Fructose and mannose metabolism